A KEGG organism pathway
Organism: Pseudomonas sp. W03 (Prokaryotes > Bacteria > other Gammaproteobacteria > Pseudomonas)
The steps and any description are KEGG's general ones. This genome's genes are matched to them by orthology.

Genes:
  SD196_19465: peptidylprolyl isomerase [K03767; EC 5.2.1.8]

This pathway is Viral life cycle - HIV-1 - Pseudomonas sp. W03.
KEGG pathway pswo03250
Class: Genetic Information Processing > Information processing in viruses
